One subsystem of metaCycRxns (SysBioChalmers/RAVEN), a genome-scale metabolic model of an organism or community that the file does not name: 3 reactions.

reaction | equation | compartment | EC | gene rule | PMID
AMP:pyrophosphate phosphoribosyltransferase | Adenine + PRPP → AMP + PPi | several | 2.4.2.7 | - | -
Adenine aminohydrolase | Adenine + H+ + H2O → NH3 + HYXN | several | 3.5.4.2 | - | -
IMP:pyrophosphate phosphoribosyltransferase | HYXN + PRPP → IMP + PPi | several | 2.4.2.8 | - | -

Subsystem: adenine salvage